Rectum.out.p_ctg.gfa.seq.fa.len.circular.fa.058 (ParkinsonLab/ChickenGIT_modeling): sucrose degradation II (sucrose synthase)
Organism: an organism or community that the file does not name
9 reactions and 2 genes.

reaction | equation | compartment | EC | gene rule | PMID
alpha-D-Glucose 1-phosphate 1,6-phosphomutase | Glucose-1-phosphate <-> D-glucose-6-phosphate | cytosol | 5.4.2.2, 2.7.5.1 | Rectum_out_p_ctg_gfa_seq_fa_len_circular_1688888_1690414 | -
D-glucose-6-phosphate aldose-ketose-isomerase | D-glucose-6-phosphate <-> D-fructose-6-phosphate | cytosol | 5.3.1.9 | Rectum_out_p_ctg_gfa_seq_fa_len_circular_574890_576131 | -
beta-D-Glucose 6-phosphate ketol-isomerase | beta-D-Glucose 6-phosphate <-> D-fructose-6-phosphate | cytosol | 5.3.1.9 | Rectum_out_p_ctg_gfa_seq_fa_len_circular_574890_576131 | -
alpha-D-Glucose 6-phosphate ketol-isomerase | D-glucose-6-phosphate <-> beta-D-Glucose 6-phosphate | cytosol | 5.3.1.9 | Rectum_out_p_ctg_gfa_seq_fa_len_circular_574890_576131 | -
alpha-D-glucose 1,6-phosphomutase | Glucose-1-phosphate <-> beta-D-Glucose 6-phosphate | cytosol | 5.4.2.2, 2.7.5.1 | Rectum_out_p_ctg_gfa_seq_fa_len_circular_1688888_1690414 | -
D-Ribose 1,5-phosphomutase | Ribose 1-phosphate <-> ribose-5-phosphate | cytosol | 5.4.2.2, 2.7.5.1 | Rectum_out_p_ctg_gfa_seq_fa_len_circular_1688888_1690414 | -
alpha-D-Hexose 1-phosphate 1,6-phosphomutase | alpha-D-Hexose 1-phosphate <-> alpha-D-Hexose 6-phosphate | cytosol | 5.4.2.2, 2.7.5.1 | Rectum_out_p_ctg_gfa_seq_fa_len_circular_1688888_1690414 | -
D-Ribose 1,5-phosphomutase | Ribose 1-phosphate <-> alpha-D-Ribose 5-phosphate | cytosol | 5.4.2.2, 2.7.5.1 | Rectum_out_p_ctg_gfa_seq_fa_len_circular_1688888_1690414 | -
alpha-D-Glucose 6-phosphate ketol-isomerase | 6-O-phosphonato-alpha-D-glucopyranose <-> 6-O-phosphonato-beta-D-fructofuranose | cytosol | 5.3.1.9 | Rectum_out_p_ctg_gfa_seq_fa_len_circular_574890_576131 | -

Genes: Rectum_out_p_ctg_gfa_seq_fa_len_circular_574890_576131, Rectum_out_p_ctg_gfa_seq_fa_len_circular_1688888_1690414